One subsystem of SRR9220178.asm1 (Gibbons-Lab/2021_microbiome_course_data), a genome-scale metabolic model of an organism or community that the file does not name: 193 reactions and 175 genes (part 1 of 2).
The model file names no subsystems; reactions are grouped by the subsystem or pathway that their identifiers have in BiGG, VMH, KEGG or MetaCyc, so a group may be only a fragment of its pathway.

1. 2 hydroxy 3 methylbutanoate transport
   2 hydroxy 3 methyl butanoate [cytosol] + H+ [cytosol] => 2 hydroxy 3 methyl butanoate [extracellular space] + H+ [extracellular space]

2. 2 hydroxy 3 methylpentanoate transport
   2 hydroxy 3 methyl pentanoate [cytosol] + H+ [cytosol] => 2 hydroxy 3 methyl pentanoate [extracellular space] + H+ [extracellular space]

3. 2  hydroxymethyl phenol transport inout via proton symport
   2 Hydroxymethyl phenol [extracellular space] + H+ [extracellular space] <=> 2 Hydroxymethyl phenol [cytosol] + H+ [cytosol]
   MetaNetX MNXR94804

4. 2 Phosphoglycolate transport inout via proton symport
   2-Phosphoglycolate [extracellular space] + H+ [extracellular space] <=> 2-Phosphoglycolate [cytosol] + H+ [cytosol]
   MetaNetX MNXR94822

5. 3  AMP transport inout via proton symport
   3 AMP [extracellular space] + H+ [extracellular space] => 3 AMP [cytosol] + H+ [cytosol]
   MetaNetX MNXR94856

6. 3  CMP transport in via proton symport
   3 CMP [extracellular space] + H+ [extracellular space] => 3 CMP [cytosol] + H+ [cytosol]
   MetaNetX MNXR94860

7. 3 methylbutanoic acid transport H symport
   3 methylbutanoic acid [cytosol] + H+ [cytosol] <=> 3 methylbutanoic acid [extracellular space] + H+ [extracellular space]

8. 3  UMP transport in via proton symport
   3 UMP [extracellular space] + H+ [extracellular space] => 3 UMP [cytosol] + H+ [cytosol]
   MetaNetX MNXR94982

9. Trans-4-Hydroxy-L-proline transport (transport mechanism unknown - evidence from biolog data)
   Trans 4 Hydroxy L proline [extracellular space] <=> Trans 4 Hydroxy L proline [cytosol]

10. 5-Dehydro-D-gluconate transport (transport mechanism unknown - evidence from biolog data)
   5-Dehydro-D-gluconate [extracellular space] <=> 5-Dehydro-D-gluconate [cytosol]

11. 5 Methylthio D ribose transport inout via proton symport
   5-Methylthio-D-ribose [extracellular space] + H+ [extracellular space] => 5-Methylthio-D-ribose [cytosol] + H+ [cytosol]
   MetaNetX MNXR95090

12. L arabinitol transport via passive diffusion
   L Arabinitol [extracellular space] <=> L Arabinitol [cytosol]
   MetaNetX MNXR95190

13. N-Acetyl-D-glucosamine transport via PEP:Pyr PTS
   N-Acetyl-D-glucosamine [extracellular space] + Phosphoenolpyruvate [cytosol] => N-Acetyl-D-glucosamine 6-phosphate [cytosol] + Pyruvate [cytosol]
   Genes: k141_22_246 or (k141_29_51 and k141_29_52) or (k141_29_51 and k141_29_52 and k141_38_123)
   MetaNetX MNXR95253

14. Galactose transport via PTS
   D-Galactose [extracellular space] + Phosphoenolpyruvate [cytosol] <=> D-Galactose 6-phosphate [cytosol] + Pyruvate [cytosol]
   Genes: k141_29_51 and k141_29_52 and k141_39_46 and k141_39_47

15. Lactose transport via PEP:Pyr PTS
   Lactose [extracellular space] + Phosphoenolpyruvate [cytosol] <=> Lactose-6-phosphate [cytosol] + Pyruvate [cytosol]
   Genes: k141_39_46 and k141_39_47
   MetaNetX MNXR101001

16. Adenosine transport in via proton symport
   Adenosine [extracellular space] + H+ [extracellular space] => Adenosine [cytosol] + H+ [cytosol]
   Genes: k141_25_48
   Rhea 29987, 29988; MetaNetX MNXR95461

17. Dipeptide transport via ABC system ala-gln
   Ala-Gln [extracellular space] + ATP [cytosol] + H2O [cytosol] => ADP [cytosol] + Ala-Gln [cytosol] + H+ [cytosol] + Phosphate [cytosol]
   Genes: k141_4_5

18. Dipeptide transport via ABC system ala-gly
   L-alanylglycine [extracellular space] + ATP [cytosol] + H2O [cytosol] => ADP [cytosol] + L-alanylglycine [cytosol] + H+ [cytosol] + Phosphate [cytosol]
   Genes: k141_4_5

19. Dipeptide transport via ABC system ala-his
   Ala-His [extracellular space] + ATP [cytosol] + H2O [cytosol] => ADP [cytosol] + Ala-His [cytosol] + H+ [cytosol] + Phosphate [cytosol]
   Genes: k141_4_5

20. Dipeptide transport via ABC system ala-leu
   Ala-Leu [extracellular space] + ATP [cytosol] + H2O [cytosol] => ADP [cytosol] + Ala-Leu [cytosol] + H+ [cytosol] + Phosphate [cytosol]
   Genes: k141_4_5

21. Dipeptide transport via ABC system ala-thr
   Ala-L-Thr-L [extracellular space] + ATP [cytosol] + H2O [cytosol] => ADP [cytosol] + Ala-L-Thr-L [cytosol] + H+ [cytosol] + Phosphate [cytosol]
   Genes: k141_4_5

22. L-alanine transport via ABC system
   L-Alanine [extracellular space] + ATP [cytosol] + H2O [cytosol] => ADP [cytosol] + L-Alanine [cytosol] + H+ [cytosol] + Phosphate [cytosol]
   Genes: k141_26_2 or k141_29_32 or k141_38_17 or k141_53_77 or k141_53_78 or (k141_13_94 and k141_9_118)
   MetaNetX MNXR95703

23. Arbutin transport via PEPPyr PTS
   Arbutin [extracellular space] + Phosphoenolpyruvate [cytosol] => Arbutin 6-phosphate [cytosol] + Pyruvate [cytosol]
   Genes: (k141_22_294 and k141_29_51) or (k141_29_51 and k141_29_52) or (k141_22_246 and k141_29_51 and k141_29_52)
   Rhea 34943, 34944; MetaNetX MNXR95932

24. L-arabinose transport via ABC system, EC 3.6.3.17
   L-Arabinose [extracellular space] + ATP [cytosol] + H2O [cytosol] => ADP [cytosol] + L-Arabinose [cytosol] + H+ [cytosol] + Phosphate [cytosol]
   Genes: k141_22_49 and k141_35_29
   MetaNetX MNXR95935

25. L-arabinose transport via proton symport
   L-Arabinose [extracellular space] + H+ [extracellular space] => L-Arabinose [cytosol] + H+ [cytosol]
   Genes: k141_0_26 or k141_22_49
   MetaNetX MNXR95936

26. Arginineornithine antiporter
   L-Arginine [extracellular space] + L Ornithine [cytosol] <=> L-Arginine [cytosol] + L Ornithine [extracellular space]
   Genes: k141_22_297

27. L-ascorbate transport via PEP:Pyr PTS
   L-Ascorbate [extracellular space] + Phosphoenolpyruvate [cytosol] => L-ascorbate-6-phosphate [cytosol] + Pyruvate [cytosol]
   Genes: k141_29_51 and k141_29_52

28. L-aspartate transport via ABC system, EC 3.6.3.21
   L-Aspartate [extracellular space] + ATP [cytosol] + H2O [cytosol] => ADP [cytosol] + L-Aspartate [cytosol] + H+ [cytosol] + Phosphate [cytosol]
   Genes: k141_26_2 or k141_29_32 or k141_38_17 or k141_53_77 or k141_53_78 or (k141_29_31 and k141_38_16) or (k141_25_186 and k141_25_187 and k141_25_189)
   Rhea 29039, 29040; MetaNetX MNXR96103

29. L aspartate reversible transport via proton symport
   L-Aspartate [extracellular space] + H+ [extracellular space] => L-Aspartate [cytosol] + H+ [cytosol]
   Genes: k141_35_129
   MetaNetX MNXR96106

30. Beta Alanine transport in via proton symport
   Beta-Alanine [extracellular space] + H+ [extracellular space] => Beta-Alanine [cytosol] + H+ [cytosol]
   Genes: k141_22_282
   Rhea 29459, 29460; MetaNetX MNXR96212

31. Biotin ABC transporter
   ATP [cytosol] + Biotin [extracellular space] + H2O [cytosol] => ADP [cytosol] + Biotin [cytosol] + H+ [cytosol] + Phosphate [cytosol]
   Genes: k141_38_37 and k141_38_85 and k141_38_86 and k141_38_87

32. Calcium efflux  via ABC system, EC 3.6.3.8
   ATP [cytosol] + Calcium [cytosol] + H2O [cytosol] => ADP [cytosol] + Calcium [extracellular space] + H+ [cytosol] + Phosphate [cytosol]
   Genes: k141_19_44 or k141_19_63 or k141_57_113
   Rhea 18105, 18106; MetaNetX MNXR96435

33. Cadmium transport out via ABC system, EC 3.6.3.3, 3.6.3.46
   ATP [cytosol] + Cadmium [cytosol] + H2O [cytosol] => ADP [cytosol] + Cadmium [extracellular space] + H+ [cytosol] + Phosphate [cytosol]
   Genes: k141_33_29 or k141_39_137 or k141_39_142
   Rhea 12132, 12133; MetaNetX MNXR96495

34. Cellobiose transport via ATP transporter
   ATP [cytosol] + Cellobiose [extracellular space] + H2O [cytosol] => ADP [cytosol] + Cellobiose [cytosol] + H+ [cytosol] + Phosphate [cytosol]
   Genes: k141_38_67 or k141_62_30
   MetaNetX MNXR96587

35. Methanethiol diffusion
   Methanethiol [extracellular space] <=> Methanethiol [cytosol]
   MetaNetX MNXR96663

36. L-cysteine transport via ABC system, EC 3.6.3.21
   ATP [cytosol] + L-Cysteine [extracellular space] + H2O [cytosol] => ADP [cytosol] + L-Cysteine [cytosol] + H+ [cytosol] + Phosphate [cytosol]
   Genes: k141_26_2 or k141_29_32 or k141_38_17 or k141_53_77 or k141_53_78 or (k141_29_32 and k141_38_17 and k141_53_76)
   Rhea 29783, 29784; MetaNetX MNXR97025

37. Cytidine transport in via proton symport
   Cytidine [extracellular space] + H+ [extracellular space] => Cytidine [cytosol] + H+ [cytosol]
   Genes: k141_25_48
   Rhea 29983, 29984; MetaNetX MNXR97044

38. Major Facilitator(MFS) TCDB:2.A.1.14.6
   Chloride [extracellular space] <=> Chloride [cytosol]
   Genes: k141_22_27
   Rhea 29823, 29824; MetaNetX MNXR96797

39. D-alanine transport via proton symport
   D-Alanine [extracellular space] + H+ [extracellular space] => D-Alanine [cytosol] + H+ [cytosol]
   Genes: k141_38_18 or k141_44_41
   Rhea 28903, 28904; MetaNetX MNXR97135

40. Dodecanoate transport via proton symport
   Dodecanoate (n-C12:0) [periplasm] + H+ [periplasm] => Dodecanoate (n-C12:0) [cytosol] + H+ [cytosol]
   MetaNetX MNXR97210

41. Dextrin transport in via proton symport
   Dextrin [extracellular space] + H+ [extracellular space] => Dextrin [cytosol] + H+ [cytosol]
   MetaNetX MNXR97260

42. Dihydroxyacetone transport via facilitated diffusion
   Dihydroxyacetone [extracellular space] <=> Dihydroxyacetone [cytosol]
   Genes: k141_35_85
   MetaNetX MNXR97367

43. Dipeptide transport via ABC system  ala asp
   Ala L asp L [extracellular space] + ATP [cytosol] + H2O [cytosol] => ADP [cytosol] + Ala L asp L [cytosol] + H+ [cytosol] + Phosphate [cytosol]
   Genes: k141_4_5 or (k141_53_66 and k141_53_67 and k141_53_68 and k141_53_70)
   Rhea 37263, 37264; MetaNetX MNXR97467

44. Dipeptide transport via ABC system  gly glu
   ATP [cytosol] + Gly glu L [extracellular space] + H2O [cytosol] => ADP [cytosol] + Gly glu L [cytosol] + H+ [cytosol] + Phosphate [cytosol]
   Genes: k141_4_5 or (k141_53_66 and k141_53_67 and k141_53_68 and k141_53_70)
   MetaNetX MNXR97468

45. Dipeptide transport via ABC system  met ala
   ATP [cytosol] + H2O [cytosol] + Met L ala L C8H16N2O3S [extracellular space] => ADP [cytosol] + H+ [cytosol] + Met L ala L C8H16N2O3S [cytosol] + Phosphate [cytosol]
   Genes: k141_4_5 or (k141_53_66 and k141_53_67 and k141_53_68 and k141_53_70)
   MetaNetX MNXR97470

46. Dipeptide transport via ABC system  gly asp
   ATP [cytosol] + Gly asp L [extracellular space] + H2O [cytosol] => ADP [cytosol] + Gly asp L [cytosol] + H+ [cytosol] + Phosphate [cytosol]
   Genes: k141_4_5 or (k141_53_66 and k141_53_67 and k141_53_68 and k141_53_70)
   MetaNetX MNXR142734

47. Dipeptide transport via ABC system  gly pro L
   ATP [cytosol] + Gly pro L C7H12N2O3 [extracellular space] + H2O [cytosol] => ADP [cytosol] + Gly pro L C7H12N2O3 [cytosol] + H+ [cytosol] + Phosphate [cytosol]
   Genes: k141_4_5 or (k141_53_66 and k141_53_67 and k141_53_68 and k141_53_70)
   MetaNetX MNXR97472

48. Dipeptide transport via ABC system  cgly
   ATP [cytosol] + Cys Gly [extracellular space] + H2O [cytosol] => ADP [cytosol] + Cys Gly [cytosol] + H+ [cytosol] + Phosphate [cytosol]
   Genes: k141_4_5 or (k141_53_66 and k141_53_67 and k141_53_68 and k141_53_70)
   MetaNetX MNXR96656

49. Dipeptide transport via ABC system  ala glu
   Ala L glu L [extracellular space] + ATP [cytosol] + H2O [cytosol] => ADP [cytosol] + Ala L glu L [cytosol] + H+ [cytosol] + Phosphate [cytosol]
   Genes: k141_4_5 or (k141_53_66 and k141_53_67 and k141_53_68 and k141_53_70)
   MetaNetX MNXR97474

50. Dipeptide transport via ABC system  gly asn
   ATP [cytosol] + Gly asn L [extracellular space] + H2O [cytosol] => ADP [cytosol] + Gly asn L [cytosol] + H+ [cytosol] + Phosphate [cytosol]
   Genes: k141_4_5 or (k141_53_66 and k141_53_67 and k141_53_68 and k141_53_70)
   MetaNetX MNXR97479

51. 5-Deoxy-D-ribose transport by diffusion
   5'-deoxyribose [cytosol] => 5'-deoxyribose [extracellular space]

52. D-serine transport via proton symport
   H+ [extracellular space] + D-Serine [extracellular space] => H+ [cytosol] + D-Serine [cytosol]
   Genes: k141_38_18 or k141_44_41
   MetaNetX MNXR97798

53. Iron (II) transport via ABC system
   ATP [cytosol] + Fe2+ [extracellular space] + H2O [cytosol] => ADP [cytosol] + Fe2+ [cytosol] + H+ [cytosol] + Phosphate [cytosol]
   Genes: k141_22_118 or k141_38_53 or k141_38_54 or k141_38_55 or k141_38_56 or (k141_22_117 and k141_22_118) or (k141_2_79 and k141_2_80 and k141_2_81) or (k141_2_80 and k141_2_81 and k141_38_53) or (k141_2_79 and k141_2_80 and k141_2_81 and k141_38_53)
   MetaNetX MNXR99504

54. Iron transport from ferric-dicitrate via ABC system
   ATP [cytosol] + Fe(III)dicitrate [extracellular space] + H2O [cytosol] => ADP [cytosol] + 2 Citrate [cytosol] + Iron (Fe3+) [cytosol] + H+ [cytosol] + Phosphate [cytosol]
   Genes: k141_2_80 and k141_2_81

55. Citrate transport via acetate antiport
   Acetate [extracellular space] + Citrate [cytosol] => Acetate [cytosol] + Citrate [extracellular space]
   Genes: k141_13_115
   MetaNetX MNXR96723

56. Iron  III  dicitrate transport via ABC system
   ATP [cytosol] + 2 Citrate [extracellular space] + Iron (Fe3+) [extracellular space] + H2O [cytosol] => ADP [cytosol] + 2 Citrate [cytosol] + Iron (Fe3+) [cytosol] + H+ [cytosol] + Phosphate [cytosol]
   Genes: k141_2_80 or k141_9_42 or (k141_2_80 and k141_2_81)
   MetaNetX MNXR99538

57. Iron (III) transport via ABC system, EC 3.6.3.30
   ATP [cytosol] + Iron (Fe3+) [extracellular space] + H2O [cytosol] => ADP [cytosol] + Iron (Fe3+) [cytosol] + H+ [cytosol] + Phosphate [cytosol]
   Genes: k141_22_332 or k141_2_80 or k141_38_56 or k141_44_40 or k141_9_42 or (k141_2_80 and k141_44_40) or (k141_2_80 and k141_9_42) or (k141_38_55 and k141_62_30) or (k141_38_56 and k141_44_40) or (k141_38_56 and k141_9_42) or (k141_2_78 and k141_2_79 and k141_2_81)
   Rhea 12332, 12333; MetaNetX MNXR99525

58. Formate transport in via proton symport
   Formate [extracellular space] + H+ [extracellular space] => Formate [cytosol] + H+ [cytosol]
   Genes: k141_22_248
   MetaNetX MNXR99621

59. D-fructose transport via PEP:Pyr PTS
   D-Fructose [extracellular space] + Phosphoenolpyruvate [cytosol] => D-Fructose 1-phosphate [cytosol] + Pyruvate [cytosol]
   Genes: k141_22_22 or k141_62_95 or (k141_13_154 and k141_22_102) or (k141_19_36 and k141_22_102) or (k141_22_22 and k141_29_51 and k141_29_52) or (k141_22_225 and k141_53_33 and k141_53_34) or (k141_29_51 and k141_29_52 and k141_62_93) or (k141_29_51 and k141_29_52 and k141_62_94) or (k141_29_51 and k141_29_52 and k141_62_95) or (k141_53_33 and k141_53_34 and k141_53_35) or (k141_53_33 and k141_53_34 and k141_62_96) or (k141_53_34 and k141_62_93 and k141_62_95) or (k141_29_51 and k141_29_52 and k141_62_93 and k141_62_94 and k141_62_95)
   MetaNetX MNXR99661

60. L-Fucose transport (transport mechanism unknown - evidence from biolog data)
   L-Fucose [extracellular space] <=> L-Fucose [cytosol]

61. Fumarate reversible transport via symport
   Fumarate [extracellular space] + H+ [extracellular space] => Fumarate [cytosol] + H+ [cytosol]
   Genes: k141_22_69
   MetaNetX MNXR99713

62. Galactitol transport via PEP:Pyr PTS
   Galactitol [extracellular space] + Phosphoenolpyruvate [cytosol] => Galactitol 1-phosphate [cytosol] + Pyruvate [cytosol]
   Genes: (k141_29_51 and k141_29_52) or (k141_9_101 and k141_9_102) or (k141_9_102 and k141_9_103) or (k141_29_51 and k141_29_52 and k141_9_101 and k141_9_102)
   MetaNetX MNXR100018

63. D-Galacturonate transport (transport mechanism unknown - evidence from biolog data)
   D-Galacturonate [extracellular space] <=> D-Galacturonate [cytosol]

64. D-galacturonate transport via proton symport, reversible
   D-Galacturonate [extracellular space] + H+ [extracellular space] => D-Galacturonate [cytosol] + H+ [cytosol]
   Genes: k141_35_128
   MetaNetX MNXR100020

65. D galactose transport in via proton symport
   D-Galactose [extracellular space] + H+ [extracellular space] => D-Galactose [cytosol] + H+ [cytosol]
   Genes: k141_44_49
   Rhea 29019, 29020; MetaNetX MNXR100026

66. D-glucosamine transport via PEP:Pyr PTS
   D-Glucosamine [extracellular space] + Phosphoenolpyruvate [cytosol] => D-Glucosamine 6-phosphate [cytosol] + Pyruvate [cytosol]
   Genes: k141_22_246 or k141_38_28 or (k141_29_51 and k141_29_52) or (k141_29_51 and k141_29_52 and k141_38_123)
   MetaNetX MNXR100034

67. D gluconate transport via proton symport
   D Gluconate [extracellular space] + H+ [extracellular space] => D Gluconate [cytosol] + H+ [cytosol]
   Rhea 28831, 28832; MetaNetX MNXR100209

68. D-glucuronate transport via proton symport, reversible
   D-Glucuronate [extracellular space] + H+ [extracellular space] => D-Glucuronate [cytosol] + H+ [cytosol]
   Genes: k141_22_242 or k141_35_128
   Rhea 28955, 28956; MetaNetX MNXR100234

69. D-glucose transport via ABC system, EC 3.6.3.17
   ATP [cytosol] + D-Glucose [extracellular space] + H2O [cytosol] => ADP [cytosol] + D-Glucose [cytosol] + H+ [cytosol] + Phosphate [cytosol]
   Genes: k141_44_24 or k141_53_46 or (k141_22_264 and k141_44_25 and k141_53_46)
   MetaNetX MNXR100236

70. D-glucose transport via PEP:Pyr PTS
   D-Glucose [extracellular space] + Phosphoenolpyruvate [cytosol] => D-Glucose 6-phosphate [cytosol] + Pyruvate [cytosol]
   Genes: k141_22_246 or (k141_29_51 and k141_29_52 and k141_38_123) or (k141_29_51 and k141_29_52 and k141_62_93) or (k141_29_51 and k141_29_52 and k141_62_94) or (k141_29_51 and k141_29_52 and k141_62_95) or (k141_29_51 and k141_29_52 and k141_38_123 and k141_44_20)
   MetaNetX MNXR100237

71. L-glutamine transport via ABC system, EC 3.6.3.21
   ATP [cytosol] + L-Glutamine [extracellular space] + H2O [cytosol] => ADP [cytosol] + L-Glutamine [cytosol] + H+ [cytosol] + Phosphate [cytosol]
   Genes: k141_26_2 or k141_29_32 or k141_38_17 or k141_53_77 or k141_53_78 or k141_57_17 or (k141_26_2 and k141_26_3) or (k141_26_3 and k141_29_31) or (k141_25_186 and k141_25_187 and k141_25_188 and k141_25_189)
   Rhea 29895, 29896; MetaNetX MNXR100258

72. Glucan transport via ATP transporter
   ATP [cytosol] + Beta-1,3/1,4-glucan (Barley, n=6, Glc beta1->3,4 Glc) [extracellular space] + H2O [cytosol] => ADP [cytosol] + Beta-1,3/1,4-glucan (Barley, n=6, Glc beta1->3,4 Glc) [cytosol] + H+ [cytosol] + Phosphate [cytosol]
   MetaNetX MNXR100279

73. Glucan transport via ATP transporter
   ATP [cytosol] + Beta-1,3/1,4-glucan (Barley, n=4, Glc beta1->3,4 Glc) [extracellular space] + H2O [cytosol] => ADP [cytosol] + Beta-1,3/1,4-glucan (Barley, n=4, Glc beta1->3,4 Glc) [cytosol] + H+ [cytosol] + Phosphate [cytosol]
   MetaNetX MNXR100280

74. L-glutamate transport via ABC system, EC 3.6.3.21
   ATP [cytosol] + L-Glutamate [extracellular space] + H2O [cytosol] => ADP [cytosol] + L-Glutamate [cytosol] + H+ [cytosol] + Phosphate [cytosol]
   Genes: k141_26_2 or k141_29_32 or k141_38_17 or k141_53_77 or k141_53_78 or (k141_29_31 and k141_29_32) or (k141_29_31 and k141_38_16) or (k141_25_186 and k141_25_187 and k141_25_189)
   Rhea 29035, 29036; MetaNetX MNXR100299

75. L glutamate transport via proton symport  reversible
   L-Glutamate [extracellular space] + H+ [extracellular space] => L-Glutamate [cytosol] + H+ [cytosol]
   Genes: k141_35_129
   MetaNetX MNXR100300

76. Na+/glutamate symport
   L-Glutamate [extracellular space] + Sodium [extracellular space] => L-Glutamate [cytosol] + Sodium [cytosol]
   Genes: k141_22_69 or k141_35_129 or k141_39_29
   Rhea 29031, 29032; MetaNetX MNXR100285

77. Glycine betaine transport via ABC system
   ATP [cytosol] + Glycine betaine [extracellular space] + H2O [cytosol] => ADP [cytosol] + Glycine betaine [cytosol] + H+ [cytosol] + Phosphate [cytosol]
   Genes: k141_19_157 or (k141_19_156 and k141_19_157) or (k141_22_121 and k141_22_122) or (k141_19_156 and k141_19_157 and k141_22_121)
   Rhea 32783, 32784; MetaNetX MNXR100314

78. Sn-Glycerol 3-phosphate transport via ABC system, EC 3.6.3.20
   ATP [cytosol] + Glycerol 3-phosphate [extracellular space] + H2O [cytosol] => ADP [cytosol] + Glycerol 3-phosphate [cytosol] + H+ [cytosol] + Phosphate [cytosol]
   Genes: (k141_44_24 and k141_53_46) or (k141_22_264 and k141_22_266 and k141_44_25)
   Rhea 21668, 21669; MetaNetX MNXR100320

79. Gly-Cys ABC transporters
   ATP [cytosol] + Gly-Cys [extracellular space] + H2O [cytosol] => ADP [cytosol] + Gly-Cys [cytosol] + Phosphate [cytosol]
   Genes: k141_4_5

80. Dipeptide transport via ABC system gly-gln
   ATP [cytosol] + Gly-Gln [extracellular space] + H2O [cytosol] => ADP [cytosol] + Gly-Gln [cytosol] + H+ [cytosol] + Phosphate [cytosol]
   Genes: k141_4_5

81. Tripeptide transport
   ATP [cytosol] + Glycine-glycine-glutamine tripeptide [extracellular space] + H2O [cytosol] => ADP [cytosol] + Glycine-glycine-glutamine tripeptide [cytosol] + H+ [cytosol] + Phosphate [cytosol]
   Genes: k141_4_5

82. Gly-Leu ABC transporters
   ATP [cytosol] + Gly-Leu [extracellular space] + H2O [cytosol] => ADP [cytosol] + Gly-Leu [cytosol] + Phosphate [cytosol]
   Genes: k141_4_5

83. Dipeptide transport via ABC system gly-met
   ATP [cytosol] + Gly-Met [extracellular space] + H2O [cytosol] => ADP [cytosol] + Gly-Met [cytosol] + H+ [cytosol] + Phosphate [cytosol]
   Genes: k141_4_5

84. Gly-Phe ABC transporters
   ATP [cytosol] + Gly-Phe [extracellular space] + H2O [cytosol] => ADP [cytosol] + Gly-Phe [cytosol] + Phosphate [cytosol]
   Genes: k141_4_5

85. Gly-Try ABC transporters
   ATP [cytosol] + Gly-Tyr [extracellular space] + H2O [cytosol] => ADP [cytosol] + Gly-Tyr [cytosol] + Phosphate [cytosol]
   Genes: k141_4_5

86. Glycine transport via ABC system
   ATP [cytosol] + Glycine [periplasm] + H2O [cytosol] => ADP [cytosol] + Glycine [cytosol] + H+ [cytosol] + Phosphate [cytosol]
   Genes: (k141_13_94 and k141_58_16) or (k141_26_2 and k141_29_32)
   MetaNetX MNXR100367

87. Glutathione transport
   ATP [cytosol] + Reduced glutathione [extracellular space] + H2O [cytosol] => ADP [cytosol] + Reduced glutathione [cytosol] + H+ [cytosol] + Phosphate [cytosol]
   Genes: k141_38_69 or k141_38_71 or (k141_29_31 and k141_29_32) or (k141_29_32 and k141_38_17)

88. H2s transport (diffusion)
   Hydrogen sulfide [cytosol] <=> Hydrogen sulfide [extracellular space]
   Genes: none (spontaneous)
   MetaNetX MNXR100494

89. L-histidine transport via ABC system, EC 3.6.3.21
   ATP [cytosol] + H2O [cytosol] + L-Histidine [extracellular space] => ADP [cytosol] + H+ [cytosol] + L-Histidine [cytosol] + Phosphate [cytosol]
   Genes: k141_25_188 or k141_26_2 or k141_29_32 or k141_38_17 or k141_53_77 or k141_53_78
   Rhea 29891, 29892; MetaNetX MNXR100644

90. Hydroquinone transport inout via proton symport
   H+ [extracellular space] + Hydroquinone [extracellular space] <=> H+ [cytosol] + Hydroquinone [cytosol]
   MetaNetX MNXR100703

91. L-isoleucine transport via ABC system
   ATP [cytosol] + H2O [cytosol] + L-Isoleucine [extracellular space] => ADP [cytosol] + H+ [cytosol] + L-Isoleucine [cytosol] + Phosphate [cytosol]
   Genes: k141_26_2 or k141_29_32 or k141_38_17 or k141_53_77 or k141_53_78 or (k141_13_94 and k141_9_118)
   Rhea 29819, 29820; MetaNetX MNXR100821

92. L isoleucine reversible transport via proton symport
   H+ [extracellular space] + L-Isoleucine [extracellular space] => H+ [cytosol] + L-Isoleucine [cytosol]
   Genes: k141_2_137 or k141_38_19
   MetaNetX MNXR100822

93. Myo-Inositol transport (transport mechanism unknown - evidence from biolog data)
   Myo-Inositol [extracellular space] <=> Myo-Inositol [cytosol]

94. Inositol transport in via ABC transport
   ATP [cytosol] + H2O [cytosol] + Myo-Inositol [extracellular space] => ADP [cytosol] + H+ [cytosol] + Myo-Inositol [cytosol] + Phosphate [cytosol]
   Genes: k141_25_19 and k141_53_46
   MetaNetX MNXR100846

95. Inosine transport in via proton symport
   H+ [extracellular space] + Inosine [extracellular space] => H+ [cytosol] + Inosine [cytosol]
   Genes: k141_25_48
   Rhea 29963, 29964; MetaNetX MNXR100850

96. Lactose transport via ABC system (import)
   ATP [cytosol] + H2O [cytosol] + Lactose [extracellular space] => ADP [cytosol] + H+ [cytosol] + Lactose [cytosol] + Phosphate [cytosol]
   Genes: k141_44_24 or (k141_2_149 and k141_44_25) or (k141_38_68 and k141_38_71)
   MetaNetX MNXR101024

97. L-leucine transport via ABC system
   ATP [cytosol] + H2O [cytosol] + L-Leucine [extracellular space] => ADP [cytosol] + H+ [cytosol] + L-Leucine [cytosol] + Phosphate [cytosol]
   Genes: k141_26_2 or k141_29_32 or k141_38_17 or k141_53_77 or k141_53_78 or (k141_13_94 and k141_9_118)
   Rhea 29807, 29808; MetaNetX MNXR101054

98. L-leucine transport in via sodium symport
   L-Leucine [periplasm] + Sodium [periplasm] <=> L-Leucine [cytosol] + Sodium [cytosol]
   Genes: k141_38_19
   Rhea 29263, 29264; MetaNetX MNXR101056

99. L leucine reversible transport via proton symport
   H+ [extracellular space] + L-Leucine [extracellular space] => H+ [cytosol] + L-Leucine [cytosol]
   Genes: k141_2_137 or k141_38_19 or k141_44_19
   MetaNetX MNXR101055

100. Lipoate transport via proton symport
   H+ [extracellular space] + Lipoate [extracellular space] => H+ [cytosol] + Lipoate [cytosol]
   Genes: k141_62_108

101. Laminoribiose transport via ABC-transporter
   ATP [cytosol] + H2O [cytosol] + Laminaribiose [extracellular space] => ADP [cytosol] + H+ [cytosol] + Laminaribiose [cytosol] + Phosphate [cytosol]
   Genes: k141_38_67
   MetaNetX MNXR101099

Subsystem: Transport